Pathway: Metabolic pathways - Shigella sp. PIB (part 5 of 9)
KEGG pathway shig01100
Organism: Shigella sp. PIB (Prokaryotes > Bacteria > Enterobacteria > Shigella)
Genes are placed on KEGG's reference pathway by orthology. The organism may not use every step.
Only part of this genome's gene assignments is listed here.

## Und-P-alpha-L-Ara4N biosynthesis, UDP-Glc => UDP-L-Ara4FN => Und-P-alpha-L-Ara4N (module M00761, complete in this genome)
(3) UDP-L-Ara4O <=> UDP-L-Ara4N. UDP-L-Ara4O + L-Glutamate <=> UDP-L-Ara4N + 2-Oxoglutarate (R07659, EC 2.6.1.87). Catalysed by UDP-4-amino-4-deoxy-L-arabinose-oxoglutarate aminotransferase: arnB (LXH19_07795).
(4) UDP-L-Ara4N <=> UDP-L-Ara4FN. Reaction R07660.
(5) UDP-L-Ara4FN <=> Undecaprenyl phosphate alpha-L-Ara4FN. UDP-L-Ara4FN + di-trans,poly-cis-Undecaprenyl phosphate <=> Undecaprenyl phosphate alpha-L-Ara4FN + UDP (R07661, EC 2.4.2.53). Catalysed by undecaprenyl-phosphate 4-deoxy-4-formamido-L-arabinose transferase: arnC (LXH19_07790).
(6) Undecaprenyl phosphate alpha-L-Ara4FN <=> Undecaprenyl phosphate alpha-L-Ara4N. Reaction R07662.

## Arginine biosynthesis, ornithine => arginine (module M00844, complete in this genome)
(1) Carbamoyl phosphate + L-Ornithine <=> L-Citrulline. Carbamoyl phosphate + L-Ornithine <=> Orthophosphate + L-Citrulline (R01398, EC 2.1.3.3). Catalysed by ornithine carbamoyltransferase: argF (LXH19_19500).
(2) L-Citrulline + L-Aspartate <=> N-(L-Arginino)succinate. ATP + L-Citrulline + L-Aspartate <=> AMP + Diphosphate + N-(L-Arginino)succinate (R01954, EC 6.3.4.5). Catalysed by argininosuccinate synthase: argG (LXH19_02850).
(3) N-(L-Arginino)succinate <=> L-Arginine + Fumarate. N-(L-Arginino)succinate <=> Fumarate + L-Arginine (R01086, EC 4.3.2.1). Catalysed by argininosuccinate lyase: argH (LXH19_21055).

## Sulfoquinovose degradation, sulfoglycolytic Embden-Meyerhof pathway, beta-sulfoquinovose => (S)-DHPS (module M01049, complete in this genome)
(1) 6-Sulfo-beta-D-quinovose <=> 6-Deoxy-6-sulfo-D-fructose (R10765, EC 5.3.1.31). Catalysed by sulfoquinovose isomerase: yihS (LXH19_21470).
(2) 6-Deoxy-6-sulfo-D-fructose <=> 6-Deoxy-6-sulfo-D-fructose 1-phosphate. ATP + 6-Deoxy-6-sulfo-D-fructose <=> ADP + 6-Deoxy-6-sulfo-D-fructose 1-phosphate (R10970, EC 2.7.1.184). Catalysed by sulfofructose kinase: yihV (LXH19_21455).
(3) 6-Deoxy-6-sulfo-D-fructose 1-phosphate <=> (2S)-3-Sulfolactaldehyde. 6-Deoxy-6-sulfo-D-fructose 1-phosphate <=> Glycerone phosphate + (2S)-3-Sulfolactaldehyde (R10760, EC 4.1.2.57). Catalysed by sulfofructosephosphate aldolase: yihT (LXH19_21465).
(4) (2S)-3-Sulfolactaldehyde <=> (2S)-2,3-Dihydroxypropane-1-sulfonate. (2S)-2,3-Dihydroxypropane-1-sulfonate + NAD+ <=> (2S)-3-Sulfolactaldehyde + NADH + H+ (R10719, EC 1.1.1.373). Catalysed by 4-hydroxybutyrate dehydrogenase / sulfolactaldehyde 3-reductase: yihU (LXH19_21460).

## GDP-Man biosynthesis, Fru-6P => GDP-Man (module M01000, complete in this genome)
(1) D-Fructose 6-phosphate <=> D-Mannose 6-phosphate. D-Mannose 6-phosphate <=> D-Fructose 6-phosphate (R00772, EC 5.3.1.8). Catalysed by mannose-6-phosphate isomerase: manA (LXH19_10915).
(2) D-Mannose 6-phosphate <=> D-Mannose 1-phosphate (R01818, EC 5.4.2.8). Catalysed by phosphomannomutase: cpsG (LXH19_08810).
(3) D-Mannose 1-phosphate <=> GDP-mannose. GTP + D-Mannose 1-phosphate <=> Diphosphate + GDP-mannose (R00885, EC 2.7.7.13). Catalysed by mannose-1-phosphate guanylyltransferase: cpsB (LXH19_08805).

## Cysteine biosynthesis, serine => cysteine (module M00021, complete in this genome)
(1) L-Serine <=> O-Acetyl-L-serine. L-Serine + Acetyl-CoA <=> O-Acetyl-L-serine + CoA (R00586, EC 2.3.1.30). Catalysed by serine O-acetyltransferase: cysE (LXH19_00540).
(2) O-Acetyl-L-serine + Hydrogen sulfide <=> L-Cysteine. O-Acetyl-L-serine + Hydrogen sulfide <=> L-Cysteine + Acetate (R00897, EC 2.5.1.47). Catalysed by cysteine synthase: cysK (LXH19_06995).

## C10-C20 isoprenoid biosynthesis, bacteria (module M00364, complete in this genome)
(1) Dimethylallyl diphosphate + Isopentenyl diphosphate <=> Geranyl diphosphate. Dimethylallyl diphosphate + Isopentenyl diphosphate <=> Diphosphate + Geranyl diphosphate (R01658, EC 2.5.1.1). Catalysed by farnesyl diphosphate synthase: ispA (LXH19_16620).
(2) Geranyl diphosphate + Isopentenyl diphosphate <=> trans,trans-Farnesyl diphosphate. Geranyl diphosphate + Isopentenyl diphosphate <=> Diphosphate + trans,trans-Farnesyl diphosphate (R02003, EC 2.5.1.10). Catalysed by farnesyl diphosphate synthase: ispA.
(3) trans,trans-Farnesyl diphosphate + Isopentenyl diphosphate <=> Geranylgeranyl diphosphate. Reaction R02061.

## Glutathione biosynthesis, glutamate => glutathione (module M00118, complete in this genome)
(1) L-Glutamate <=> gamma-L-Glutamyl-L-cysteine. ATP + L-Glutamate + L-Cysteine <=> ADP + Orthophosphate + gamma-L-Glutamyl-L-cysteine (R00894, EC 6.3.2.2). Catalysed by glutamate---cysteine ligase: gshA (LXH19_05480).
(2) gamma-L-Glutamyl-L-cysteine <=> Glutathione. ATP + gamma-L-Glutamyl-L-cysteine + Glycine <=> ADP + Orthophosphate + Glutathione (R00497, EC 6.3.2.3). Catalysed by glutathione synthase: gshB (LXH19_04105).

## Phosphate acetyltransferase-acetate kinase pathway, acetyl-CoA => acetate (module M00579, complete in this genome)
(1) Acetyl-CoA <=> Acetyl phosphate. Acetyl-CoA + Orthophosphate <=> CoA + Acetyl phosphate (R00230, EC 2.3.1.8). Catalysed by phosphotransacetylase: pta (LXH19_06825); phosphate acetyltransferase: pta (LXH19_07590).
(2) Acetyl phosphate <=> Acetate. ATP + Acetate <=> ADP + Acetyl phosphate (R00315, EC 2.7.2.1). Catalysed by acetate kinase: ackA (LXH19_07595).

## Phosphatidylethanolamine (PE) biosynthesis, PA => PS => PE (module M00093, complete in this genome)
(1) Phosphatidate <=> CDP-diacylglycerol. Reaction R01799.
(2) CDP-diacylglycerol <=> Phosphatidylserine. CDP-diacylglycerol + L-Serine <=> CMP + Phosphatidylserine (R01800, EC 2.7.8.8). Catalysed by CDP-diacylglycerol---serine O-phosphatidyltransferase: pssA (LXH19_05870).
(3) Phosphatidylserine <=> Phosphatidylethanolamine. Phosphatidylserine <=> Phosphatidylethanolamine + CO2 (R02055, EC 4.1.1.65). Catalysed by phosphatidylserine decarboxylase: asd (LXH19_20005).

## Glycogen degradation, glycogen => glucose-6P (module M00855, complete in this genome)
(1) Starch <=> D-Glucose 1-phosphate. Starch + Orthophosphate <=> Amylose + D-Glucose 1-phosphate (R02111, EC 2.4.1.1). Catalysed by glycogen phosphorylase: glgP (LXH19_01635), malP (LXH19_01685); 4-alpha-glucanotransferase: malQ (LXH19_01690); glycogen debranching enzyme: glgX (LXH19_01620).
(2) D-Glucose 1-phosphate <=> D-Glucose 6-phosphate (R08639, EC 5.4.2.2). Catalysed by phosphoglucomutase: pgm (LXH19_15465).

## Proline degradation, proline => glutamate (module M00970, complete in this genome)
(1) L-Proline <=> (S)-1-Pyrroline-5-carboxylate. L-Proline + Quinone <=> (S)-1-Pyrroline-5-carboxylate + Hydroquinone (R01253, EC 1.5.5.2). Catalysed by RHH-type transcriptional regulator, proline utilization regulon repressor / proline dehydrogenase / delta 1-pyrroline-5-carboxylate dehydrogenase: putA (LXH19_13565).
(2) (S)-1-Pyrroline-5-carboxylate <=> L-Glutamate 5-semialdehyde. L-Glutamate 5-semialdehyde <=> (S)-1-Pyrroline-5-carboxylate + H2O (R03314). Non-enzymatic.
(3) L-Glutamate 5-semialdehyde <=> L-Glutamate. L-Glutamate 5-semialdehyde + NADP+ + H2O <=> L-Glutamate + NADPH + H+ (R13148, EC 1.2.1.88). Catalysed by RHH-type transcriptional regulator, proline utilization regulon repressor / proline dehydrogenase / delta 1-pyrroline-5-carboxylate dehydrogenase: putA.

## GDP-L-Fuc biosynthesis, GDP-Man => GDP-L-Fuc (module M01016, complete in this genome)
(1) GDP-mannose <=> GDP-4-dehydro-6-deoxy-D-mannose. GDP-mannose <=> GDP-4-dehydro-6-deoxy-D-mannose + H2O (R00888, EC 4.2.1.47). Catalysed by GDPmannose 4,6-dehydratase: gmd (LXH19_08785).
(2) GDP-4-dehydro-6-deoxy-D-mannose <=> GDP-L-fucose. GDP-L-fucose + NADP+ <=> GDP-4-dehydro-6-deoxy-D-mannose + NADPH + H+ (R05692, EC 1.1.1.271). Catalysed by GDP-L-fucose synthase: fcl (LXH19_08790).

## Phenylacetate degradation, phenylaxetate => acetyl-CoA/succinyl-CoA (module M00878, partly present)
(1) Phenylacetic acid <=> Phenylacetyl-CoA. ATP + Phenylacetic acid + CoA <=> AMP + Diphosphate + Phenylacetyl-CoA (R02539, EC 6.2.1.30). Catalysed by phenylacetate-CoA ligase: paaF (LXH19_11855).
(2) Phenylacetyl-CoA <=> 2-(1,2-Epoxy-1,2-dihydrophenyl)acetyl-CoA. Phenylacetyl-CoA + Oxygen + NADPH + H+ <=> 2-(1,2-Epoxy-1,2-dihydrophenyl)acetyl-CoA + H2O + NADP+ (R09838, EC 1.14.13.149). Catalysed by ring-1,2-phenylacetyl-CoA epoxidase subunit PaaA: paaA (LXH19_11905); ring-1,2-phenylacetyl-CoA epoxidase subunit PaaB: paaB (LXH19_11900); ring-1,2-phenylacetyl-CoA epoxidase subunit PaaC: paaC (LXH19_11895); ring-1,2-phenylacetyl-CoA epoxidase subunit PaaD: paaD (LXH19_11890); ring-1,2-phenylacetyl-CoA epoxidase subunit PaaE: paaK (LXH19_11885).
(3) 2-(1,2-Epoxy-1,2-dihydrophenyl)acetyl-CoA <=> 2-Oxepin-2(3H)-ylideneacetyl-CoA (R09837, EC 5.3.3.18). Catalysed by 2-(1,2-epoxy-1,2-dihydrophenyl)acetyl-CoA isomerase: paaG (LXH19_11875).
(4) 2-Oxepin-2(3H)-ylideneacetyl-CoA <=> 3-Oxo-5,6-dehydrosuberyl-CoA semialdehyde. 2-Oxepin-2(3H)-ylideneacetyl-CoA + H2O <=> 3-Oxo-5,6-dehydrosuberyl-CoA semialdehyde (R09836, EC 3.3.2.12). Catalysed by oxepin-CoA hydrolase / 3-oxo-5,6-dehydrosuberyl-CoA semialdehyde dehydrogenase: paaZ (LXH19_11910).
(5) 3-Oxo-5,6-dehydrosuberyl-CoA semialdehyde <=> 3-Oxo-5,6-dehydrosuberyl-CoA. 3-Oxo-5,6-dehydrosuberyl-CoA semialdehyde + NADP+ + H2O <=> 3-Oxo-5,6-dehydrosuberyl-CoA + NADPH + H+ (R09820, EC 1.2.1.91). Catalysed by oxepin-CoA hydrolase / 3-oxo-5,6-dehydrosuberyl-CoA semialdehyde dehydrogenase: paaZ.
(6) 3-Oxo-5,6-dehydrosuberyl-CoA <=> 5-Carboxy-2-pentenoyl-CoA. 3-Oxo-5,6-dehydrosuberyl-CoA + CoA <=> 5-Carboxy-2-pentenoyl-CoA + Acetyl-CoA (R09839, EC 2.3.1.223). Catalysed by 3-oxo-5,6-didehydrosuberyl-CoA/3-oxoadipyl-CoA thiolase: paaJ (LXH19_11860); 2-(1,2-epoxy-1,2-dihydrophenyl)acetyl-CoA isomerase: paaG.
(7) 5-Carboxy-2-pentenoyl-CoA <=> (3S)-3-Hydroxyadipyl-CoA. 5-Carboxy-2-pentenoyl-CoA + H2O <=> (3S)-3-Hydroxyadipyl-CoA (R06942, EC 4.2.1.17). Catalysed by 3-hydroxyacyl-CoA dehydrogenase / enoyl-CoA hydratase / 3-hydroxybutyryl-CoA epimerase: fadJ; 3-hydroxyacyl-CoA dehydrogenase / enoyl-CoA hydratase / 3-hydroxybutyryl-CoA epimerase / enoyl-CoA isomerase: fadB.
(8) (3S)-3-Hydroxyadipyl-CoA <=> 3-Oxoadipyl-CoA. (3S)-3-Hydroxyadipyl-CoA + NAD+ <=> 3-Oxoadipyl-CoA + NADH + H+ (R06941, EC 1.1.1.157, 1.1.1.35). Catalysed by 3-hydroxybutyryl-CoA dehydrogenase: paaC (LXH19_11870); 3-hydroxyacyl-CoA dehydrogenase / enoyl-CoA hydratase / 3-hydroxybutyryl-CoA epimerase: fadJ; 3-hydroxyacyl-CoA dehydrogenase / enoyl-CoA hydratase / 3-hydroxybutyryl-CoA epimerase / enoyl-CoA isomerase: fadB.
(9) 3-Oxoadipyl-CoA <=> Succinyl-CoA. Succinyl-CoA + Acetyl-CoA <=> CoA + 3-Oxoadipyl-CoA (R00829, EC 2.3.1.16, 2.3.1.174). Catalysed by acetyl-CoA acyltransferase: fadI, fadA; 3-oxo-5,6-didehydrosuberyl-CoA/3-oxoadipyl-CoA thiolase: paaJ.

## Cobalamin biosynthesis, cobyrinate a,c-diamide => cobalamin (module M00122, partly present)
(1) Cob(II)yrinate a,c diamide <=> Adenosyl cobyrinate a,c diamide. 2 ATP + 2 Cob(II)yrinate a,c diamide + [Reduced NADPH---hemoprotein reductase] <=> 2 Triphosphate + 2 Adenosyl cobyrinate a,c diamide + [Oxidized NADPH---hemoprotein reductase] (R12184, EC 2.5.1.17). Catalysed by cob(I)alamin adenosyltransferase: cobO (LXH19_12360), cobO (LXH19_15290).
(2) Adenosyl cobyrinate a,c diamide <=> Adenosyl cobyrinate hexaamide. Reaction R05225.
(3) Adenosyl cobyrinate hexaamide <=> Adenosyl cobinamide. Reaction R07302.
(4) Adenosyl cobinamide <=> Adenosyl cobinamide phosphate. Adenosyl cobinamide + ATP <=> Adenosyl cobinamide phosphate + ADP (R05221, EC 2.7.1.156). Catalysed by adenosylcobinamide kinase / adenosylcobinamide-phosphate guanylyltransferase: cobU (LXH19_09015). Alternatively: Adenosyl cobinamide + GTP <=> Adenosyl cobinamide phosphate + GDP (R06558, EC 2.7.1.156). Catalysed by adenosylcobinamide kinase / adenosylcobinamide-phosphate guanylyltransferase: cobU.
(5) Adenosyl cobinamide phosphate <=> Adenosine-GDP-cobinamide. Adenosyl cobinamide phosphate + GTP <=> Adenosine-GDP-cobinamide + Diphosphate (R05222, EC 2.7.7.62). Catalysed by adenosylcobinamide kinase / adenosylcobinamide-phosphate guanylyltransferase: cobU.
(6) New starting compound: Dimethylbenzimidazole <=> N1-(5-Phospho-alpha-D-ribosyl)-5,6-dimethylbenzimidazole. Nicotinate D-ribonucleotide + Dimethylbenzimidazole <=> Nicotinate + N1-(5-Phospho-alpha-D-ribosyl)-5,6-dimethylbenzimidazole + H+ (R04148, EC 2.4.2.21). Catalysed by nicotinate-nucleotide--dimethylbenzimidazole phosphoribosyltransferase: cobT (LXH19_09025).
(7) N1-(5-Phospho-alpha-D-ribosyl)-5,6-dimethylbenzimidazole <=> alpha-Ribazole. Reaction R04594.
(8) Adenosine-GDP-cobinamide + alpha-Ribazole <=> Cobamide coenzyme. Cobamide coenzyme + GMP <=> Adenosine-GDP-cobinamide + alpha-Ribazole (R05223, EC 2.7.8.26). Catalysed by adenosylcobinamide-GDP ribazoletransferase: cobS (LXH19_09020).

## Pyrimidine degradation, uracil => beta-alanine, thymine => 3-aminoisobutanoate (module M00046, partly present)
(1) Uracil <=> 5,6-Dihydrouracil. 5,6-Dihydrouracil + NAD+ <=> Uracil + NADH + H+ (R00977, EC 1.3.1.1). Catalysed by dihydropyrimidine dehydrogenase (NAD+) subunit PreT: preT (LXH19_08340); dihydropyrimidine dehydrogenase (NAD+) subunit PreA: preA (LXH19_08335).
(2) 5,6-Dihydrouracil <=> 3-Ureidopropionate. 5,6-Dihydrouracil + H2O <=> 3-Ureidopropionate (R02269, EC 3.5.2.2). Catalysed by dihydropyrimidinase: hyuA (LXH19_04480).
(3) 3-Ureidopropionate <=> beta-Alanine. Reaction R00905.
(4) New starting compound: Thymine <=> (R)-5,6-Dihydrothymine. (R)-5,6-Dihydrothymine + NAD+ <=> Thymine + NADH + H+ (R11026, EC 1.3.1.1). Catalysed by dihydropyrimidine dehydrogenase (NAD+) subunit PreT: preT; dihydropyrimidine dehydrogenase (NAD+) subunit PreA: preA.
(5) (R)-5,6-Dihydrothymine <=> (R)-3-Ureidoisobutyrate. (R)-5,6-Dihydrothymine + H2O <=> (R)-3-Ureidoisobutyrate (R03055, EC 3.5.2.2). Catalysed by dihydropyrimidinase: hyuA.
(6) (R)-3-Ureidoisobutyrate <=> (R)-3-Amino-2-methylpropanoate. Reaction R04666.

## Glucuronate degradation, glucuronate => pyruvate + glyceraldehyde-3P (module M00061, partly present)
(1) D-Glucuronate <=> D-Fructuronate (R01482, EC 5.3.1.12). Catalysed by glucuronate isomerase: uxaC (LXH19_03235).
(2) D-Fructuronate <=> D-Mannonate. Reaction R02454.
(3) D-Mannonate <=> 2-Dehydro-3-deoxy-D-gluconate. D-Mannonate <=> 2-Dehydro-3-deoxy-D-gluconate + H2O (R05606, EC 4.2.1.8). Catalysed by mannonate dehydratase: rspA (LXH19_11085).
(4) 2-Dehydro-3-deoxy-D-gluconate <=> 2-Dehydro-3-deoxy-6-phospho-D-gluconate. ATP + 2-Dehydro-3-deoxy-D-gluconate <=> ADP + 2-Dehydro-3-deoxy-6-phospho-D-gluconate (R01541, EC 2.7.1.45). Catalysed by 2-dehydro-3-deoxygluconokinase: kdgK (LXH19_01025).
(5) 2-Dehydro-3-deoxy-6-phospho-D-gluconate <=> Pyruvate + D-Glyceraldehyde 3-phosphate. Reaction R05605 (kdgA), as in step 4 of module M00008.

## Galacturonate degradation, bacteria, galacturonate => pyruvate + glyceraldehyde-3P (module M00631, partly present)
(1) D-Galacturonate <=> D-Tagaturonate (R01983, EC 5.3.1.12). Catalysed by glucuronate isomerase: uxaC.
(2) D-Tagaturonate <=> D-Altronate. D-Altronate + NAD+ <=> D-Tagaturonate + NADH + H+ (R02555, EC 1.1.1.58). Catalysed by tagaturonate reductase: uxaB (LXH19_11215).
(3) D-Altronate <=> 2-Dehydro-3-deoxy-D-gluconate. Reaction R01540.
(4) 2-Dehydro-3-deoxy-D-gluconate <=> 2-Dehydro-3-deoxy-6-phospho-D-gluconate. Reaction R01541 (kdgK), as in step 4 of module M00061.
(5) 2-Dehydro-3-deoxy-6-phospho-D-gluconate <=> Pyruvate + D-Glyceraldehyde 3-phosphate. Reaction R05605 (kdgA), as in step 4 of module M00008.

## Fatty acid biosynthesis, initiation (module M00082, partly present)
(1) Acetyl-CoA <=> Malonyl-CoA. ATP + Acetyl-CoA + HCO3- <=> ADP + Orthophosphate + Malonyl-CoA (R00742, EC 6.4.1.2). Catalysed by acetyl-CoA carboxylase, biotin carboxylase subunit: accC (LXH19_02470); acetyl-CoA carboxylase carboxyl transferase subunit beta: accD (LXH19_07495); acetyl-CoA carboxylase biotin carboxyl carrier protein: accB (LXH19_02475).
(2) Malonyl-CoA <=> Malonyl-[acyl-carrier protein]. Malonyl-CoA + Acyl-carrier protein <=> CoA + Malonyl-[acyl-carrier protein] (R01626, EC 2.3.1.39). Catalysed by [acyl-carrier-protein] S-malonyltransferase: fabD (LXH19_13230).
(3) From the substrate of step 1: Acetyl-CoA <=> Acetyl-[acyl-carrier protein]. Reaction R01624.
(4) Acetyl-[acyl-carrier protein] + Malonyl-[acyl-carrier protein] <=> Acetoacetyl-[acp]. Reaction R04355 (LXH19_01355), as in step 1 of module M00083.
* Alternative to steps 3-4: Acetyl-CoA + Malonyl-[acyl-carrier protein] <=> Acetoacetyl-[acp]. Acetyl-CoA + Malonyl-[acyl-carrier protein] <=> Acetoacetyl-[acp] + CoA + CO2 (R10707, EC 2.3.1.180). Catalysed by 3-oxoacyl-[acyl-carrier-protein] synthase III: fabH (LXH19_13235).

## Molybdenum cofactor biosynthesis, GTP => molybdenum cofactor (module M00880, partly present)
(1) GTP <=> (8S)-3',8-Cyclo-7,8-dihydroguanosine 5'-triphosphate. GTP + S-Adenosyl-L-methionine + Reduced acceptor <=> (8S)-3',8-Cyclo-7,8-dihydroguanosine 5'-triphosphate + 5'-Deoxyadenosine + L-Methionine + Acceptor (R09394, EC 4.1.99.22). Catalysed by GTP 3',8-cyclase: moaA (LXH19_14970).
(2) (8S)-3',8-Cyclo-7,8-dihydroguanosine 5'-triphosphate <=> Precursor Z. (8S)-3',8-Cyclo-7,8-dihydroguanosine 5'-triphosphate + H2O <=> Precursor Z + Diphosphate (R11372, EC 4.6.1.17). Catalysed by cyclic pyranopterin monophosphate synthase: moaC (LXH19_14960).
(3) Precursor Z <=> Molybdopterin. Precursor Z + 2 Thiocarboxy-[sulfur-carrier protein] <=> Molybdopterin + 2 Sulfur-carrier protein (R09395, EC 2.8.1.12). Catalysed by molybdopterin synthase catalytic subunit: moaE (LXH19_14950).
(4) Molybdopterin <=> Adenylated molybdopterin. ATP + Molybdopterin <=> Diphosphate + Adenylated molybdopterin (R09726, EC 2.7.7.75). Catalysed by molybdopterin adenylyltransferase: moaB (LXH19_14965); molybdopterin adenylyltransferase: mog (LXH19_18750).
(5) Adenylated molybdopterin <=> Molybdoenzyme molybdenum cofactor. Reaction R09735.

## GABA (gamma-Aminobutyrate) shunt (module M00027, partly present)
(1) L-Glutamate <=> 4-Aminobutanoate. Reaction R00261.
(2) 4-Aminobutanoate <=> Succinate semialdehyde. 4-Aminobutanoate + 2-Oxoglutarate <=> Succinate semialdehyde + L-Glutamate (R01648, EC 2.6.1.19). Catalysed by 4-aminobutyrate aminotransferase: puuE (LXH19_12145); 4-aminobutyrate aminotransferase / (S)-3-amino-2-methylpropionate transaminase / 5-aminovalerate transaminase: gabT.
(3) Succinate semialdehyde <=> Succinate. Succinate semialdehyde + NAD+ + H2O <=> Succinate + NADH + H+ (R00713, EC 1.2.1.16, 1.2.1.24). Catalysed by succinate-semialdehyde dehydrogenase / glutarate-semialdehyde dehydrogenase: gabD; succinate-semialdehyde dehydrogenase: sad (LXH19_11195). Alternatively: Succinate semialdehyde + NADP+ + H2O <=> Succinate + NADPH + H+ (R00714, EC 1.2.1.16, 1.2.1.79). Catalysed by succinate-semialdehyde dehydrogenase / glutarate-semialdehyde dehydrogenase: gabD; succinate-semialdehyde dehydrogenase: sad.

## C1-unit interconversion, prokaryotes (module M00140, partly present)
(1) Tetrahydrofolate <=> 5,10-Methylenetetrahydrofolate. 5,10-Methylenetetrahydrofolate + Glycine + H2O <=> Tetrahydrofolate + L-Serine (R00945, EC 2.1.2.1). Catalysed by glycine hydroxymethyltransferase: glyA (LXH19_06055).
(2) 5,10-Methylenetetrahydrofolate <=> 5,10-Methenyltetrahydrofolate. 5,10-Methylenetetrahydrofolate + NADP+ <=> 5,10-Methenyltetrahydrofolate + NADPH (R01220, EC 1.5.1.5). Catalysed by methylenetetrahydrofolate dehydrogenase (NADP+) / methenyltetrahydrofolate cyclohydrolase: folD (LXH19_16065).
(3) 5,10-Methenyltetrahydrofolate <=> 10-Formyltetrahydrofolate. 5,10-Methenyltetrahydrofolate + H2O <=> 10-Formyltetrahydrofolate + H+ (R01655, EC 3.5.4.9). Catalysed by methylenetetrahydrofolate dehydrogenase (NADP+) / methenyltetrahydrofolate cyclohydrolase: folD.
(4) 10-Formyltetrahydrofolate <=> Tetrahydrofolate. Reaction R00943.

## C4-dicarboxylic acid cycle, phosphoenolpyruvate carboxykinase type (module M00170, partly present)
(1) Phosphoenolpyruvate <=> Oxaloacetate. Orthophosphate + Oxaloacetate <=> H2O + Phosphoenolpyruvate + CO2 (R00345, EC 4.1.1.31). Catalysed by phosphoenolpyruvate carboxylase: ppc (LXH19_21075).
(2) Oxaloacetate <=> L-Aspartate. L-Aspartate + 2-Oxoglutarate <=> Oxaloacetate + L-Glutamate (R00355, EC 2.6.1.1). Catalysed by aspartate aminotransferase: aspC.
(3) L-Aspartate <=> Oxaloacetate. Reaction R00355 (aspC), as in step 2 of module M00170.
(4) Oxaloacetate <=> Phosphoenolpyruvate. Reaction R00341 (pckA), as in step 1 of module M00003.

## Isoleucine biosynthesis, pyruvate => 2-oxobutanoate (module M00535, partly present)
(1) Pyruvate <=> (R)-2-Methylmalate. Reaction R07399.
(2) (R)-2-Methylmalate <=> 2-Methylmaleate. (R)-2-Methylmalate <=> 2-Methylmaleate + H2O (R03896, EC 4.2.1.35). Catalysed by 3-isopropylmalate/(R)-2-methylmalate dehydratase large subunit: leuC; 3-isopropylmalate/(R)-2-methylmalate dehydratase small subunit: leuD.
(3) 2-Methylmaleate <=> D-erythro-3-Methylmalate. 2-Methylmaleate + H2O <=> D-erythro-3-Methylmalate (R03898, EC 4.2.1.35). Catalysed by 3-isopropylmalate/(R)-2-methylmalate dehydratase large subunit: leuC; 3-isopropylmalate/(R)-2-methylmalate dehydratase small subunit: leuD.
(4) D-erythro-3-Methylmalate <=> 2-Oxobutanoate. 2-Oxobutanoate + CO2 + NADH + H+ <=> D-erythro-3-Methylmalate + NAD+ (R00994, EC 1.1.1.85). Catalysed by 3-isopropylmalate dehydrogenase: leuB.

## Glycine cleavage system (module M00621, partly present)
(1) Glycine + Lipoylprotein <=> [Protein]-S8-aminomethyldihydrolipoyllysine + CO2. Reaction R03425.
(2) [Protein]-S8-aminomethyldihydrolipoyllysine + Tetrahydrofolate <=> Dihydrolipoylprotein + 5,10-Methylenetetrahydrofolate + Ammonia (R04125, EC 2.1.2.10). Catalysed by glycine cleavage system T protein (aminomethyltransferase): gcvT (LXH19_04320).
(3) Dihydrolipoylprotein <=> Lipoylprotein. Dihydrolipoylprotein + NAD+ <=> Lipoylprotein + NADH + H+ (R03815, EC 1.8.1.4). Catalysed by dihydrolipoyl dehydrogenase: lpdA.
(4) From the substrate of step 2: Glycine + Tetrahydrofolate <=> Ammonia + 5,10-Methylenetetrahydrofolate. Glycine + Tetrahydrofolate + NAD+ <=> 5,10-Methylenetetrahydrofolate + Ammonia + CO2 + NADH + H+ (R01221, EC 1.4.1.27). Catalysed by dihydrolipoyl dehydrogenase: lpdA; glycine cleavage system T protein (aminomethyltransferase): gcvT; glycine cleavage system H protein: gcvH (LXH19_04325).

## Methionine degradation (module M00035, partly present)
(1) L-Methionine <=> S-Adenosyl-L-methionine. Orthophosphate + Diphosphate + S-Adenosyl-L-methionine <=> ATP + L-Methionine + H2O (R00177, EC 2.5.1.6). Catalysed by S-adenosylmethionine synthetase: metK (LXH19_04130).
(2) S-Adenosyl-L-methionine <=> S-Adenosyl-L-homocysteine. S-Adenosyl-L-methionine + DNA cytosine <=> S-Adenosyl-L-homocysteine + 5-Methylcytosine in DNA (R04858, EC 2.1.1.37). Catalysed by DNA (cytosine-5)-methyltransferase 1: dcm (LXH19_09160).
(3) S-Adenosyl-L-homocysteine <=> L-Homocysteine. Reaction R00192.
(4) L-Serine + L-Homocysteine <=> L-Cystathionine. Reaction R01290.

## GDP-DDmanHep biosynthesis, sedoheptulose-7P => GDP-DDmanHep (module M01028, partly present)
(1) Sedoheptulose 7-phosphate <=> D-glycero-alpha-D-manno-Heptose 7-phosphate (R09769, EC 5.3.1.28). Catalysed by D-sedoheptulose 7-phosphate isomerase: lpcA.
(2) D-glycero-alpha-D-manno-Heptose 7-phosphate <=> D-glycero-alpha-D-manno-Heptose 1,7-bisphosphate. Reaction R09770.
(3) D-glycero-alpha-D-manno-Heptose 1,7-bisphosphate <=> D-glycero-alpha-D-manno-Heptose 1-phosphate. D-glycero-alpha-D-manno-Heptose 1,7-bisphosphate + H2O <=> D-glycero-alpha-D-manno-Heptose 1-phosphate + Orthophosphate (R09771, EC 3.1.3.83). Catalysed by D-glycero-D-manno-heptose 1,7-bisphosphate phosphatase: gmhB.
(4) D-glycero-alpha-D-manno-Heptose 1-phosphate <=> GDP-D-glycero-alpha-D-manno-heptose. Reaction R09772.

## Further reactions
* 3-Hydroxypropionyl-CoA <=> Propenoyl-CoA. 3-Hydroxypropionyl-CoA <=> Propenoyl-CoA + H2O (R03045, EC 4.2.1.17). Catalysed by 3-hydroxyacyl-CoA dehydrogenase / enoyl-CoA hydratase / 3-hydroxybutyryl-CoA epimerase: fadJ; 3-hydroxyacyl-CoA dehydrogenase / enoyl-CoA hydratase / 3-hydroxybutyryl-CoA epimerase / enoyl-CoA isomerase: fadB.
* (R)-Methylmalonyl-CoA <=> Succinyl-CoA (R00833, EC 5.4.99.2). Catalysed by methylmalonyl-CoA mutase: scpA (LXH19_04250).
* 3-Oxo-OPC8-CoA <=> OPC6-CoA. OPC6-CoA + Acetyl-CoA <=> CoA + 3-Oxo-OPC8-CoA (R07891, EC 2.3.1.16). Catalysed by acetyl-CoA acyltransferase: fadI, fadA.
* 3-Oxo-OPC6-CoA <=> OPC4-CoA. OPC4-CoA + Acetyl-CoA <=> CoA + 3-Oxo-OPC6-CoA (R07895, EC 2.3.1.16). Catalysed by acetyl-CoA acyltransferase: fadI, fadA.
* 3-Oxo-OPC4-CoA <=> (+)-7-Isojasmonic acid CoA. (+)-7-Isojasmonic acid CoA + Acetyl-CoA <=> CoA + 3-Oxo-OPC4-CoA (R07899, EC 2.3.1.16). Catalysed by acetyl-CoA acyltransferase: fadI, fadA.
* 2-Oxoglutarate <=> L-Glutamate. L-Glutamate + NADP+ + H2O <=> 2-Oxoglutarate + Ammonia + NADPH + H+ (R00248, EC 1.4.1.13, 1.4.1.4). Catalysed by glutamate dehydrogenase (NADP+): gdhA (LXH19_10160); glutamate synthase (NADPH) large chain: gltB (LXH19_02650); glutamate synthase (NADPH) small chain: gltD (LXH19_02645).
* L-Glutamate <=> L-threo-3-Methylaspartate. L-threo-3-Methylaspartate <=> L-Glutamate (R00262, EC 5.4.99.1). Catalysed by methylaspartate mutase epsilon subunit: LXH19_15260.
* D-Erythrose 4-phosphate + Glycerone phosphate <=> Sedoheptulose 1,7-bisphosphate. Sedoheptulose 1,7-bisphosphate <=> Glycerone phosphate + D-Erythrose 4-phosphate (R01829, EC 4.1.2.13). Catalysed by fructose-bisphosphate aldolase, class II: fbaA; fructose-bisphosphate aldolase, class I: fbaB.
* 5'-Methylthioadenosine <=> 5-Methylthio-D-ribose. 5'-Methylthioadenosine + H2O <=> Adenine + 5-Methylthio-D-ribose (R01401, EC 3.2.2.9). Catalysed by adenosylhomocysteine nucleosidase: mtnN (LXH19_17970).
* 5'-Methylthioadenosine <=> S-Methyl-5-thio-D-ribose 1-phosphate. 5'-Methylthioadenosine + Orthophosphate <=> Adenine + S-Methyl-5-thio-D-ribose 1-phosphate (R01402, EC 2.4.2.28). Catalysed by purine-nucleoside/S-methyl-5'-thioadenosine phosphorylase / adenosine deaminase: pgeF.
* 4-Methylthio-2-oxobutanoic acid <=> L-Methionine. 4-Methylthio-2-oxobutanoic acid + L-Glutamate <=> L-Methionine + 2-Oxoglutarate (R07396, EC 2.6.1.57). Catalysed by aromatic-amino-acid transaminase: tyrB.
* L-Lysine <=> D-Lysine (R00460, EC 5.1.1.10). Catalysed by amino-acid racemase: ygeA (LXH19_04725).
* Hydroxypyruvate <=> D-Glycerate. D-Glycerate + NAD+ <=> Hydroxypyruvate + NADH + H+ (R01388, EC 1.1.1.81). Catalysed by glyoxylate/hydroxypyruvate/2-ketogluconate reductase: ghrB (LXH19_00875); glyoxylate/hydroxypyruvate reductase: ghrA (LXH19_13515).
* D-Glycerate <=> 2-Phospho-D-glycerate. D-Glycerate + ATP <=> 2-Phospho-D-glycerate + ADP (R08572, EC 2.7.1.165). Catalysed by glycerate 2-kinase: garK (LXH19_03085), glxK (LXH19_16140).
* 2-Phosphoglycolate <=> Glycolate. 2-Phosphoglycolate + H2O <=> Glycolate + Orthophosphate (R01334, EC 3.1.3.18). Catalysed by phosphoglycolate phosphatase: gph (LXH19_01850).
* Glycolate + Oxygen <=> Glyoxylate + Hydrogen peroxide (R00475, EC 1.1.3.15). Catalysed by glycolate dehydrogenase FAD-linked subunit: glcD (LXH19_03815); glycolate dehydrogenase FAD-binding subunit: glcE (LXH19_03820); glycolate dehydrogenase iron-sulfur subunit: glcF (LXH19_03825).
* Hydroxypyruvate <=> D-Glycerate. D-Glycerate + NADP+ <=> Hydroxypyruvate + NADPH + H+ (R01392, EC 1.1.1.79, 1.1.1.81). Catalysed by glyoxylate/hydroxypyruvate/2-ketogluconate reductase: ghrB; glyoxylate/hydroxypyruvate reductase: ghrA.
* Uridine <=> alpha-D-Ribose 1-phosphate. Uridine + Orthophosphate <=> Uracil + alpha-D-Ribose 1-phosphate (R01876, EC 2.4.2.2, 2.4.2.3). Catalysed by uridine phosphorylase: udp (LXH19_21710); purine/pyrimidine-nucleoside phosphorylase: ppnP.
* D-Ribulose 1-phosphate <=> Glycerone phosphate. D-Ribulose 1-phosphate <=> Glycerone phosphate + Glycolaldehyde (R12696, EC 4.1.2.17). Catalysed by L-fuculose-phosphate aldolase: fucA (LXH19_04925).
* beta-D-Glucuronoside <=> D-Glucuronate. H2O + beta-D-Glucuronoside <=> D-Glucuronate + Alcohol (R01478, EC 3.2.1.31). Catalysed by beta-glucuronidase: uidA (LXH19_10895).
* D-Xylulose <=> D-Xylulose 5-phosphate. ATP + D-Xylulose <=> ADP + D-Xylulose 5-phosphate (R01639, EC 2.7.1.17). Catalysed by xylulokinase: xylB (LXH19_00815).
* (GlcA)2 (GlcNAc)1 (S)1 <=> (GlcA)1 (GlcNAc)1 (S)1. G13040 + H2O <=> G09660 + D-Glucuronate (R07818, EC 3.2.1.31). Catalysed by beta-glucuronidase: uidA.
* 3,4-Dihydroxy-L-phenylalanine <=> 4,5-seco-Dopa. 3,4-Dihydroxy-L-phenylalanine + Oxygen <=> 4,5-seco-Dopa (R08836, EC 1.13.11.-). Catalysed by 4,5-DOPA dioxygenase extradiol: ygiD (LXH19_03495).
* Coproporphyrin III <=> Fe-coproporphyrin III. Fe-coproporphyrin III + 2 H+ <=> Coproporphyrin III + Fe2+ (R11329, EC 4.99.1.9). Catalysed by protoporphyrin/coproporphyrin ferrochelatase: hemH.
* L-Leucine <=> 4-Methyl-2-oxopentanoate. L-Leucine + 2-Oxoglutarate <=> 4-Methyl-2-oxopentanoate + L-Glutamate (R01090, EC 2.6.1.42). Catalysed by branched-chain amino acid aminotransferase: ilvE.
* L-Galactose <=> L-Galactono-1,4-lactone. L-Galactose + NAD+ <=> L-Galactono-1,4-lactone + NADH + H+ (R07675, EC 1.1.1.122). Catalysed by D-threo-aldose 1-dehydrogenase: LXH19_18865.
* Pyruvate <=> L-Alanine. L-Alanine + 2-Oxoglutarate <=> Pyruvate + L-Glutamate (R00258, EC 2.6.1.2). Catalysed by alanine-synthesizing transaminase: alaA (LXH19_07625).
* N-Acetyl-L-citrulline <=> L-Citrulline. N-Acetyl-L-citrulline + H2O <=> Acetate + L-Citrulline (R09107, EC 3.5.1.16). Catalysed by acetylornithine deacetylase: argE.
* Indoleglycerol phosphate <=> Indole. Indoleglycerol phosphate <=> Indole + D-Glyceraldehyde 3-phosphate (R02340, EC 4.2.1.20). Catalysed by tryptophan synthase alpha chain: trpA; tryptophan synthase beta chain: trpB.
* Acetate <=> Acetyl-CoA. ATP + Acetate + CoA <=> AMP + Diphosphate + Acetyl-CoA (R00235, EC 6.2.1.1). Catalysed by acetyl-CoA synthetase: acs (LXH19_20470).
* CO2 <=> Formate. CO2 + Hydrogen <=> Formate (R12754, EC 1.17.98.5). Catalysed by formate dehydrogenase (hydrogenase) / hydrogen-dependent carbon dioxide reductase: fdhF (LXH19_20420).
